Reactions with no subsystem in Saccharomyces cerevisiae (part 4 of 7)
Subsystem of Yeast metabolic network (decompartmentalised) (bheavner/yeast_models), a genome-scale metabolic model of Saccharomyces cerevisiae. It holds 2010 reactions.

- s_272 <=> s_157 + s_473 in the intracellular. Diphosphoglyceromutase, no gene assigned. PMID 6313356.
- s_430 + s_473 + s_650 <=> s_645 + s_428 in the intracellular. D-sorbitol reductase, no gene assigned. PMID 18846089.
- s_1433 + s_1123 <=> s_425 + s_428 in the intracellular. Melibiitol galactohydrolase, no gene assigned. PMID 18846089.
- s_891 + s_1433 <=> s_425 + s_436 in the intracellular. Epimelibiose galactohydrolase, no gene assigned. PMID 18846089.
- s_227 + s_1433 <=> s_425 + s_970 in the intracellular. Galactosylglycerol galactohydrolase, no gene assigned. PMID 18846089.
- s_1433 + s_1124 <=> s_425 + s_430 in the intracellular. a-galactosidase (melibiose), no gene assigned. PMID 18846089.
- s_1124 + s_1433 <=> s_425 + s_430 in the intracellular. alpha-D-glucoside glucohydrase, no gene assigned. PMID 18846089.
- s_385 + s_425 <=> s_374 + s_757 + s_473 in the intracellular. galactokinase, no gene assigned. PMID 18846089.
- s_1280 + s_385 <=> s_126 + s_374 in the intracellular. Type II phosphatidylinositol 4-kinase, no gene assigned. PMID 12361950, 12523934.
- s_105 + s_385 <=> s_126 + s_374 in the intracellular. phosphatidylinositol 4-kinase, no gene assigned.
- s_620 + s_385 <=> s_619 + s_374 in the intracellular. acetylglutamate kinase, mitochondrial, no gene assigned. PMID 18846089.
- s_381 + s_467 <=> s_374 + s_458 in the intracellular. adenylate kinase (GTP), no gene assigned. PMID 18846089.
- s_381 + s_486 <=> s_374 + s_483 in the intracellular. adenylate kinase (ITP), no gene assigned. PMID 18846089.
- s_381 + s_486 <=> s_374 + s_483 in the intracellular. adenylate kinase (ITP), mitochondrial, no gene assigned. PMID 18846089.
- s_381 + s_385 <=> 2 s_374 in the intracellular. adenylate kinase, mitochondrial, no gene assigned. PMID 18846089.
- s_312 + s_385 <=> s_374 + s_473 + s_219 in the intracellular. adenylyl-sulfate kinase, no gene assigned. PMID 1654509.
- s_219 + s_2916 <=> 2 s_473 + s_742 + s_1369 + s_2912 in the intracellular. phosphoadenylyl-sulfate reductase (thioredoxin), no gene assigned. PMID 2203779.
- s_197 + s_1201 + s_1371 <=> s_767 + s_785 + s_473 + s_1369 + s_1359 in the intracellular. Taurine dioxygenase, no gene assigned. PMID 10482536.
- s_1065 <=> s_987 + s_1359 in the intracellular. Isocitrate lyase, no gene assigned. PMID 18846089.
- s_520 + s_667 <=> s_519 + s_473 + s_1359 in the intracellular. O-succinylhomoserine lyase (L-cysteine), no gene assigned. PMID 8511969.
- s_1433 + s_667 <=> s_195 + s_473 + s_769 + s_1359 in the intracellular. O-succinylhomoserine lyase (elimination), no gene assigned. PMID 18846089.
- s_451 + s_939 <=> s_449 + s_1359 in the intracellular. fumarate reductase, no gene assigned. PMID 9587404.
- s_456 + s_939 <=> s_453 + s_1359 in the intracellular. fumarate reductase fmn, no gene assigned. PMID 18846089.
- s_456 + s_939 <=> s_453 + s_1359 in the intracellular. fumarate reductase fmn mitochondrial, no gene assigned. PMID 18846089.
- s_449 + s_1359 <=> s_451 + s_939 in the intracellular. succinate dehydrogenase, no gene assigned. PMID 9929002.
- s_512 + s_449 <=> s_473 + s_1033 + s_451 in the intracellular. aspartate oxidase, no gene assigned. PMID 18846089.
- s_973 + s_1033 <=> 2 s_1433 + s_1246 + s_1319 in the intracellular. quinolinate synthase, no gene assigned. PMID 18846089.
- s_969 + s_636 + s_1246 <=> s_272 + s_473 + s_641 in the intracellular. glyceraldehyde-3-phosphate dehydrogenase, no gene assigned. PMID 3905788.
- s_969 + s_636 + s_1246 <=> s_272 + s_473 + s_641 in the intracellular. glyceraldehyde-3-phosphate dehydrogenase, no gene assigned. PMID 3905788.
- s_271 + s_385 <=> s_272 + s_374 in the intracellular. phosphoglycerate kinase, no gene assigned. PMID 6347186.
- s_512 + s_385 <=> s_308 + s_374 in the intracellular. aspartate kinase, no gene assigned. PMID 9315655.
- s_385 + s_407 <=> s_374 + s_399 in the intracellular. cytidylate kinase (CMP), no gene assigned. PMID 18846089.
- s_385 + s_836 <=> s_374 + s_834 in the intracellular. cytidylate kinase (dCMP), no gene assigned. PMID 18846089.
- s_385 + s_844 <=> s_374 + s_843 in the intracellular. dTMP kinase, no gene assigned. PMID 18846089.
- s_385 + s_831 <=> s_374 + s_829 in the intracellular. deoxyadenylate kinase, no gene assigned. PMID 18846089.
- s_385 + s_840 <=> s_374 + s_838 in the intracellular. deoxyguanylate kinase (dGMP:ATP), no gene assigned. PMID 18846089.
- s_385 + s_155 <=> s_374 + s_849 + s_473 in the intracellular. deoxyuridine kinase (ATP:Deoxyuridine), no gene assigned. PMID 18846089.
- s_385 + s_972 <=> s_374 + s_973 + s_473 in the intracellular. dihydroxyacetone kinase, no gene assigned. PMID 18846089.
- s_385 + s_972 <=> s_374 + s_973 + s_473 in the intracellular. dihydroxyacetone kinase, no gene assigned. PMID 18846089.
- s_385 + s_423 <=> s_374 + s_422 + s_473 in the intracellular. fructose-1-phosphate kinase, no gene assigned. PMID 18846089.
- s_385 + s_530 <=> s_374 + s_525 in the intracellular. glutamate 5-kinase, no gene assigned. PMID 18846089.
- s_385 + s_530 <=> s_374 + s_525 in the intracellular. glutamate 5-kinase, no gene assigned. PMID 18846089.
- s_385 + s_970 <=> s_374 + s_1335 + s_473 in the intracellular. glycerol kinase, no gene assigned. PMID 18846089.
- s_407 + s_220 <=> s_403 + s_1335 in the intracellular. PhosphatidylglycerolPhosphate synthase, no gene assigned. PMID 9545322.
- s_1335 + s_1433 <=> s_970 + s_1246 in the intracellular. glycerol-3-phosphatase, no gene assigned. PMID 18846089.
- s_1335 + s_1433 <=> s_970 + s_1246 in the intracellular. glycerol-3-phosphatase, no gene assigned. PMID 18846089.
- s_981 + s_1246 <=> s_434 in the intracellular. glycogen phosphorylase, no gene assigned. PMID 18846089.
- s_757 + s_703 <=> s_434 + s_701 in the intracellular. UDPglucose--hexose-1-phosphate uridylyltransferase, no gene assigned. PMID 18846089.
- s_434 + s_473 + s_709 <=> s_878 + s_703 in the intracellular. UTP-glucose-1-phosphate uridylyltransferase, no gene assigned. PMID 18846089.
- s_900 + s_703 <=> s_905 + s_473 + s_698 in the intracellular. UDP-glucose:ergosterol glucosyltransferase, no gene assigned. PMID 10224056.
- s_147 + s_473 + s_1433 <=> s_153 + s_769 in the intracellular. Deoxyadenosine deaminase, no gene assigned. PMID 18846089.
- s_153 + s_1246 <=> s_167 + s_1030 in the intracellular. purine-nucleoside phosphorylase (Deoxyinosine), no gene assigned. PMID 18846089.
- s_735 + s_473 + s_1433 <=> s_1030 + s_769 in the intracellular. adenine deaminase, no gene assigned. PMID 18846089.
- s_1030 + s_323 <=> s_485 + s_878 in the intracellular. hypoxanthine phosphoribosyltransferase (Hypoxanthine), no gene assigned. PMID 18846089.
- s_1433 + s_485 <=> s_337 in the intracellular. IMP cyclohydrolase, no gene assigned. PMID 18846089.
- s_1433 + s_485 <=> s_337 in the intracellular. IMP cyclohydrolase, no gene assigned. PMID 18846089.
- s_135 + s_327 <=> s_337 + s_316 in the intracellular. phosphoribosylaminoimidazolecarboxamide formyltransferase, no gene assigned. PMID 18846089.
- s_874 + s_473 + s_650 <=> s_645 + s_316 in the intracellular. dihydrofolate reductase, no gene assigned. PMID 18846089.
- s_978 + s_636 + s_316 <=> s_785 + s_314 + s_641 + s_769 in the intracellular. glycine cleavage system, mitochondrial, no gene assigned. PMID 18846089.
- s_571 + s_316 <=> s_978 + s_1433 + s_314 in the intracellular. glycine hydroxymethyltransferase, no gene assigned. PMID 8852837.
- 6 s_473 + s_1201 + 4 s_933 <=> 2 s_473 + 2 s_1433 + 4 s_932 in the intracellular. Ferrocytochrome-c:oxygen oxidoreductase, no gene assigned. PMID 18846089.
- 6 s_473 + s_1201 + 4 s_933 <=> 2 s_473 + 2 s_1433 + 4 s_932 in the intracellular. Ferrocytochrome-c:oxygen oxidoreductase, no gene assigned. PMID 18846089.
- 6 s_473 + s_1201 + 4 s_933 <=> 2 s_473 + 2 s_1433 + 4 s_932 in the intracellular. Ferrocytochrome-c:oxygen oxidoreductase, no gene assigned. PMID 18846089.
- 6 s_473 + s_1201 + 4 s_933 <=> 2 s_473 + 2 s_1433 + 4 s_932 in the intracellular. Ferrocytochrome-c:oxygen oxidoreductase, no gene assigned. PMID 18846089.
- s_467 + s_1433 <=> s_361 + s_936 + s_473 in the intracellular. GTP cyclohydrolase I, no gene assigned. PMID 18846089.
- s_410 + s_886 <=> s_399 + s_889 + s_473 in the intracellular. Dolichol kinase, no gene assigned. PMID 18846089.
- s_410 + s_39 <=> s_28 + s_399 + s_473 in the intracellular. mevalonate kinase (ctp), no gene assigned. PMID 18846089.
- s_385 + s_39 <=> s_28 + s_374 + s_473 in the intracellular. mevalonate kinase (atp), no gene assigned. PMID 18846089.
- s_467 + s_39 <=> s_28 + s_458 + s_473 in the intracellular. mevalonate kinase (gtp), no gene assigned. PMID 18846089.
- s_39 + s_709 <=> s_28 + s_473 + s_698 in the intracellular. mevalonate kinase (utp), no gene assigned. PMID 18846089.
- s_28 + s_385 <=> s_27 + s_374 in the intracellular. phosphomevalonate kinase, no gene assigned. PMID 18846089.
- s_385 + s_993 <=> s_374 + s_464 + s_473 in the intracellular. guanosine kinase, no gene assigned. PMID 18846089.
- s_385 + s_464 <=> s_374 + s_458 in the intracellular. guanylate kinase (GMP:ATP), no gene assigned. PMID 18846089.
- s_385 + s_420 <=> s_374 + s_424 + s_473 in the intracellular. hexokinase (D-fructose:ATP), no gene assigned. PMID 18846089.
- s_385 + s_430 <=> s_374 + s_746 + s_473 in the intracellular. hexokinase (D-glucose:ATP), no gene assigned. PMID 6394965.
- s_385 + s_430 <=> s_374 + s_746 + s_473 in the intracellular. hexokinase (D-glucose:ATP), no gene assigned. PMID 6394965.
- s_385 + s_430 <=> s_374 + s_746 + s_473 in the intracellular. hexokinase (D-glucose:ATP), no gene assigned. PMID 6394965.
- s_385 + s_436 <=> s_374 + s_473 + s_439 in the intracellular. hexokinase (D-mannose:ATP), no gene assigned. PMID 18846089.
- s_385 + s_436 <=> s_374 + s_473 + s_439 in the intracellular. hexokinase (D-mannose:ATP), no gene assigned. PMID 18846089.
- s_385 + s_547 <=> s_374 + s_473 + s_663 in the intracellular. homoserine kinase, no gene assigned. PMID 8973190.
- s_320 + s_385 <=> s_306 + s_374 + s_473 in the intracellular. hydroxyethylthiazole kinase, no gene assigned. PMID 18846089.
- s_280 + s_306 + s_473 <=> s_878 + s_1388 in the intracellular. thiamine-phosphate diphosphorylase, no gene assigned. PMID 18846089.
- s_1433 + s_1388 <=> s_1246 + s_1383 in the intracellular. thiamin phosphatase, no gene assigned. PMID 18846089.
- s_1433 + s_545 <=> s_544 + s_1246 in the intracellular. histidinol-phosphatase, no gene assigned. PMID 18846089.
- s_1433 + s_1312 <=> s_1246 + s_1311 in the intracellular. hypothetical enyme, no gene assigned. PMID 18846089.
- s_1433 + s_878 <=> s_473 + 2 s_1246 in the intracellular. inorganic diphosphatase, no gene assigned. PMID 8224193.
- s_1433 + s_878 <=> s_473 + 2 s_1246 in the intracellular. inorganic diphosphatase, no gene assigned. PMID 1648084.
- s_385 <=> s_374 + s_1246 in the intracellular. long-chain base flippase, no gene assigned.
- s_385 + s_1433 + s_561 <=> s_681 + s_1246 + s_878 in the intracellular. methionine adenosyltransferase, no gene assigned. PMID 194884.
- s_385 + s_1433 + s_561 <=> s_681 + s_1246 + s_878 in the intracellular. methionine adenosyltransferase, no gene assigned. PMID 194884.
- s_973 <=> s_1127 + s_1246 in the intracellular. methylglyoxal synthase, no gene assigned. PMID 18846089.
- s_473 + s_1127 + s_650 <=> s_78 + s_645 in the intracellular. L-Lactaldehyde:NADP+ 1-oxidoreductase, no gene assigned. PMID 12722185.
- s_453 + s_473 + s_650 <=> s_456 + s_645 in the intracellular. FMN reductase, no gene assigned. PMID 15184374.
- s_453 + s_473 + s_641 <=> s_456 + s_636 in the intracellular. FMN reductase, no gene assigned. PMID 15184374.
- s_997 + s_641 + s_1201 <=> s_1433 + s_996 + s_636 in the intracellular. Heme O monooxygenase, mitochondrial, no gene assigned. PMID 11788607.
- s_467 + 3 s_1433 <=> s_158 + s_936 + 2 s_473 + s_878 in the intracellular. GTP cyclohydrolase II, no gene assigned. PMID 18846089.
- s_888 <=> s_889 + s_473 + s_1121 in the intracellular. Dolichyl-phosphate-mannose--protein mannosyltransferase, endoplasmic reticular, no gene assigned. PMID 18846089.
- s_888 <=> s_889 + s_473 + s_1121 in the intracellular. Dolichyl-phosphate-mannose--protein mannosyltransferase, endoplasmic reticular, no gene assigned. PMID 18846089.
- s_888 <=> s_889 + s_473 + s_1121 in the intracellular. Dolichyl-phosphate-mannose--protein mannosyltransferase, endoplasmic reticular, no gene assigned. PMID 18846089.
- s_888 <=> s_889 + s_473 + s_1121 in the intracellular. Dolichyl-phosphate-mannose--protein mannosyltransferase, endoplasmic reticular, no gene assigned. PMID 18846089.
- s_888 <=> s_889 + s_473 + s_1121 in the intracellular. Dolichyl-phosphate-mannose--protein mannosyltransferase, endoplasmic reticular, no gene assigned. PMID 18846089.
- s_1121 => s_3059 in the intracellular. mannan use, no gene assigned.
- s_1049 + s_1303 <=> 2 s_473 + s_934 in the intracellular. Ferrochelatase, mitochondrial, no gene assigned. PMID 18846089.
- 1.5 s_473 + s_1422 + 2 s_932 <=> 3.5 s_473 + s_1423 + 2 s_933 in the intracellular. Ferrocytochrome-c:oxygen oxidoreductase, no gene assigned. PMID 18846089.
- s_473 + s_641 + s_1423 <=> s_636 + s_1422 in the intracellular. NADH dehydrogenase, cytosolic/mitochondrial, no gene assigned. PMID 9733747.
- s_473 + s_641 + s_1423 <=> s_636 + s_1422 in the intracellular. NADH dehydrogenase, cytosolic/mitochondrial, no gene assigned. PMID 9733747.
- 2.5 s_473 + s_641 + s_1423 <=> 1.5 s_473 + s_636 + s_1422 in the intracellular. NADH:ubiquinone oxidoreductase, no gene assigned. PMID 18846089.
- 1.5 s_473 + s_1422 + 2 s_932 <=> 3.5 s_473 + s_1423 + 2 s_933 in the intracellular. Ubiquinol:ferricytochrome-c oxidoreductase, no gene assigned. PMID 18846089.
- s_1433 + s_1341 + s_1423 <=> s_1418 + s_287 + s_1422 in the intracellular. deoxyhypusine synthase, cytosolic/mitochondrial, no gene assigned. PMID 18846089.
- s_936 + s_473 + s_1423 <=> s_785 + s_1422 in the intracellular. formate  dehydrogenase, cytosolic/mitochondrial, no gene assigned. PMID 11921099.
- s_171 + s_681 <=> s_678 + s_1422 in the intracellular. hexaprenyldihydroxybenzoate methyltransferase, no gene assigned. PMID 18846089.
- s_1423 + s_1359 <=> s_939 + s_1422 in the intracellular. succinate dehydrogenase (ubiquinone-6), mitochondrial, no gene assigned. PMID 9929002.
- s_451 + s_1423 <=> s_449 + s_1422 in the intracellular. succinate dehydrogenase (ubiquinone-6), mitochondrial, no gene assigned. PMID 18846089.
- s_1423 + s_1359 <=> s_939 + s_1422 in the intracellular. succinate dehydrogenase (ubiquinone-6), mitochondrial, no gene assigned. PMID 9929002.
- s_1423 + s_1359 <=> s_939 + s_1422 in the intracellular. succinate dehydrogenase (ubiquinone-6), mitochondrial, no gene assigned. PMID 9929002.
- s_1423 + s_1359 <=> s_939 + s_1422 in the intracellular. succinate dehydrogenase (ubiquinone-6), mitochondrial, no gene assigned. PMID 9929002.
- s_451 + s_1423 <=> s_449 + s_1422 in the intracellular. succinate dehydrogenase (ubiquinone-6), mitochondrial, no gene assigned. PMID 18846089.
- s_451 + s_1423 <=> s_449 + s_1422 in the intracellular. succinate dehydrogenase (ubiquinone-6), mitochondrial, no gene assigned. PMID 18846089.
- s_451 + s_1423 <=> s_449 + s_1422 in the intracellular. succinate dehydrogenase (ubiquinone-6), mitochondrial, no gene assigned. PMID 18846089.
- s_449 + s_1335 <=> s_973 + s_451 in the intracellular. glycerol-3-phosphate dehydrogenase (FAD), mitochondrial, no gene assigned. PMID 18846089.
- s_449 + s_1359 <=> s_451 + s_939 in the intracellular. succinate dehydrogenase, no gene assigned. PMID 9929002.
- s_449 + s_1359 <=> s_451 + s_939 in the intracellular. succinate dehydrogenase, no gene assigned. PMID 9929002.
- s_449 + s_1359 <=> s_451 + s_939 in the intracellular. succinate dehydrogenase, no gene assigned. PMID 9929002.
- s_9 <=> s_327 + s_939 in the intracellular. adenylosuccinate lyase, no gene assigned. PMID 18846089.
- s_537 + s_325 <=> s_327 + s_417 + s_530 + s_473 in the intracellular. Imidazole-glycerol-3-phosphate synthase, no gene assigned. PMID 18846089.
- s_135 + s_327 <=> s_337 + s_316 in the intracellular. phosphoribosylaminoimidazolecarboxamide formyltransferase, no gene assigned. PMID 18846089.
- s_571 + s_316 <=> s_978 + s_1433 + s_314 in the intracellular. glycine hydroxymethyltransferase,, mitochondrial, no gene assigned. PMID 8852837.
- s_208 + s_1433 + s_934 <=> s_997 + s_878 in the intracellular. Heme O synthase, mitochondrial, no gene assigned. PMID 11788607.
- 2 s_208 + s_473 + s_650 <=> s_645 + 2 s_878 + s_1348 in the intracellular. Squalene synthase, no gene assigned. PMID 18846089.
- s_473 + s_641 + s_1201 + s_1348 <=> s_46 + s_1433 + s_636 in the intracellular. Squalene epoxidase, endoplasmic reticular (NAD), no gene assigned. PMID 10622712.
- s_818 + s_473 + s_49 <=> s_721 + s_725 + s_1433 in the intracellular. Hydroxymethylglutaryl CoA synthase, no gene assigned. PMID 18846089.
- s_1433 + s_485 + s_636 <=> s_473 + s_641 + s_313 in the intracellular. IMP dehydrogenase, no gene assigned. PMID 12746440.
- s_1433 + s_485 + s_636 <=> s_473 + s_641 + s_313 in the intracellular. IMP dehydrogenase, no gene assigned. PMID 12746440.
- s_1433 + s_485 + s_636 <=> s_473 + s_641 + s_313 in the intracellular. IMP dehydrogenase, no gene assigned. PMID 12746440.
- s_323 + s_372 <=> s_878 + s_313 in the intracellular. xanthine phosphoribosyltransferase, no gene assigned. PMID 18846089.
- s_621 + s_473 + s_709 <=> s_878 + s_704 in the intracellular. UDP-N-acetylglucosamine diphosphorylase, no gene assigned. PMID 16408321.
- s_704 <=> s_801 + s_473 + s_698 in the intracellular. chitin synthase, no gene assigned. PMID 16408321.
- s_530 + s_473 <=> s_948 + s_785 in the intracellular. Glutamate Decarboxylase, no gene assigned. PMID 11031268.
- s_473 + s_226 <=> s_785 + s_1034 in the intracellular. Indole-3-pyruvate decarboxylase, no gene assigned. PMID 12902239.
- s_473 + s_226 <=> s_785 + s_1034 in the intracellular. Indole-3-pyruvate decarboxylase, no gene assigned. PMID 12902239.
- s_473 + s_226 <=> s_785 + s_1034 in the intracellular. Indole-3-pyruvate decarboxylase, no gene assigned. PMID 12902239.
- s_473 + s_226 <=> s_785 + s_1034 in the intracellular. Indole-3-pyruvate decarboxylase, no gene assigned. PMID 12902239.
- s_1433 + s_1034 + s_636 <=> 2 s_473 + s_1038 + s_641 in the intracellular. aldehyde dehydrogenase (indole-3-acetaldehyde, NAD), mitochondrial, no gene assigned. PMID 18846089.
- s_1433 + s_1034 + s_645 <=> 2 s_473 + s_1038 + s_650 in the intracellular. aldehyde dehydrogenase (indole-3-acetaldehyde, NADP), no gene assigned. PMID 18846089.
- s_1433 + s_1034 + s_645 <=> 2 s_473 + s_1038 + s_650 in the intracellular. aldehyde dehydrogenase (indole-3-acetaldehyde, NADP), mitochondrial, no gene assigned. PMID 9675847.
- s_1433 + s_1034 + s_645 <=> 2 s_473 + s_1038 + s_650 in the intracellular. aldehyde dehydrogenase (indole-3-acetaldehyde, NADP), mitochondrial, no gene assigned. PMID 9675847.
- s_1433 + s_1037 <=> s_1038 + s_769 in the intracellular. amidase, no gene assigned. PMID 2263500.
- 2 s_1433 + s_1040 <=> s_1038 + s_769 in the intracellular. nitrilase, no gene assigned. PMID 18846089.
- 2 s_1433 + s_1040 <=> s_1038 + s_769 in the intracellular. nitrilase, no gene assigned. PMID 18846089.
- 2 s_1433 + s_1040 <=> s_1038 + s_769 in the intracellular. nitrilase, no gene assigned. PMID 18846089.
- s_507 + s_1433 <=> s_512 + s_769 in the intracellular. L-asparaginase, no gene assigned. PMID 8026756.
- s_512 + s_385 + s_518 <=> s_381 + s_23 + s_473 + s_878 in the intracellular. argininosuccinate synthase, no gene assigned. PMID 18846089.
- s_23 <=> s_503 + s_939 in the intracellular. argininosuccinate lyase, no gene assigned. PMID 18846089.
- s_503 + s_1433 <=> s_1192 + s_1427 in the intracellular. arginase, no gene assigned. PMID 18846089.
- s_473 + s_1192 <=> s_785 + s_1307 in the intracellular. Ornithine Decarboxylase, no gene assigned. PMID 18846089.
- s_685 + s_1307 <=> s_311 + s_473 + s_1341 in the intracellular. spermidine synthase, no gene assigned. PMID 18846089.
- s_725 + s_1341 <=> s_598 + s_818 + s_473 in the intracellular. Spermidine acetyltransferase, no gene assigned. PMID 18846089.
- s_970 + s_645 <=> s_972 + s_473 + s_650 in the intracellular. Glycerol dehydrogenase (NADP-dependent), no gene assigned. PMID 11113971.
- s_818 + s_39 + 2 s_645 <=> 2 s_473 + s_49 + 2 s_650 in the intracellular. Hydroxymethylglutaryl CoA reductase, no gene assigned. PMID 18846089.
- s_818 + s_39 + 2 s_645 <=> 2 s_473 + s_49 + 2 s_650 in the intracellular. Hydroxymethylglutaryl CoA reductase, no gene assigned. PMID 18846089.
- s_14 + s_473 + s_1433 <=> s_492 in the intracellular. L-1-Pyrroline-3-hydroxy-5-carboxylate spontaneous conversion to L-4-Hydroxyglutamate semialdehyde, mitochondrial, no gene assigned. PMID 18846089.
- s_492 + s_1433 + s_636 <=> s_910 + 2 s_473 + s_641 in the intracellular. L-4-hydroxyglutamate semialdehyde dehydrogenase, mitochondrial, no gene assigned. PMID 18846089.
- s_14 + 2 s_1433 + s_636 <=> s_910 + s_473 + s_641 in the intracellular. L-1-pyrroline-3-hydroxy-5-carboxylate dehydrogenase, no gene assigned. PMID 18846089.
- s_490 + s_473 <=> s_768 + s_785 in the intracellular. L-2-amino-3-oxobutanoate decarboxylation (spontaneous), no gene assigned. PMID 18846089.
- s_1065 + s_636 <=> s_197 + s_785 + s_641 in the intracellular. Isocitrate dehydrogenase (NAD+), no gene assigned. PMID 1644826.
- s_193 + s_530 <=> s_491 + s_197 in the intracellular. 2-aminoadipate transaminase, no gene assigned. PMID 10714900.
- s_307 + s_530 <=> s_197 + s_561 in the intracellular. 2-keto-4-methylthiobutyrate transamination, no gene assigned. PMID 14506228.
- s_948 + s_197 <=> s_530 + s_1362 in the intracellular. 4-aminobutyrate transaminase, no gene assigned. PMID 10590462.
- s_1433 + s_645 + s_1362 <=> 2 s_473 + s_650 + s_1359 in the intracellular. succinate-semialdehyde dehydrogenase (NADP), no gene assigned. PMID 11031268.
- s_473 + s_1127 + s_650 <=> s_78 + s_645 in the intracellular. L-Lactaldehyde:NADP+ 1-oxidoreductase, no gene assigned. PMID 12722185.
- s_1065 + s_645 <=> s_197 + s_785 + s_650 in the intracellular. Isocitrate dehydrogenase (NADP+), no gene assigned. PMID 9813062.
- s_1065 + s_645 <=> s_197 + s_785 + s_650 in the intracellular. Isocitrate dehydrogenase (NADP+), no gene assigned. PMID 9175438.
- s_197 + s_910 <=> s_295 + s_530 in the intracellular. L-erythro-4-Hydroxyglutamate:2-oxoglutarate aminotransferase, no gene assigned. PMID 18846089.
- s_197 + s_910 <=> s_295 + s_530 in the intracellular. L-erythro-4-Hydroxyglutamate:2-oxoglutarate aminotransferase, mitochondrial, no gene assigned. PMID 18846089.
- s_807 + s_537 <=> s_282 + s_530 in the intracellular. 4-amino-4-deoxychorismate synthase, no gene assigned. PMID 18846089.
- s_725 + s_530 <=> s_620 + s_818 + s_473 in the intracellular. N-acteylglutamate synthase, mitochondrial, no gene assigned. PMID 18846089.
- s_496 + s_645 <=> s_490 + s_473 + s_650 in the intracellular. L-allo-threonine dehydrogenase, no gene assigned. PMID 12535615.
- s_535 <=> s_133 + s_473 + s_1433 in the intracellular. L-glutamate 5-semialdehyde dehydratase, no gene assigned. PMID 18846089.
- s_636 + s_567 <=> s_133 + 2 s_473 + s_641 in the intracellular. proline oxidase (NAD), mitochondrial, no gene assigned. PMID 18846089.
- s_133 + 2 s_473 + s_650 <=> s_645 + s_567 in the intracellular. pyrroline-5-carboxylate reductase, no gene assigned. PMID 18846089.
- s_1396 + s_645 <=> s_14 + 2 s_473 + s_650 in the intracellular. L-hydroxyproline dehydrogenase (NADP), mitochondrial, no gene assigned. PMID 18846089.
- s_1396 + s_636 <=> s_14 + 2 s_473 + s_641 in the intracellular. L-hydroxyproline dehydrogenase (NAD), mitochondrial, no gene assigned. PMID 18846089.
- s_14 + 2 s_473 + s_641 <=> s_1396 + s_636 in the intracellular. L-hydroxyproline reductase (NAD), no gene assigned. PMID 18846089.
- s_14 + 2 s_473 + s_650 <=> s_1396 + s_645 in the intracellular. L-hydroxyproline reductase (NADP), no gene assigned. PMID 18846089.
- s_645 + s_571 <=> s_498 + s_473 + s_650 in the intracellular. L-serine dehydrogenase, no gene assigned. PMID 12535615.
- s_636 + s_528 <=> s_473 + s_641 + s_575 in the intracellular. L-sorbitol dehydrogenase (L-sorbose-producing), no gene assigned. PMID 18846089.
- s_624 + s_1433 <=> s_552 + s_936 + s_473 in the intracellular. N-Formyl-L-kynurenine amidohydrolase, no gene assigned. PMID 12062417.
- s_725 + s_760 <=> s_618 + s_818 + s_473 in the intracellular. N-acetylglucosamine-6-phosphate synthase, no gene assigned. PMID 9867860.
- s_725 + s_530 <=> s_620 + s_818 + s_473 in the intracellular. N-acteylglutamate synthase, mitochondrial, no gene assigned. PMID 18846089.
- 2 s_625 + s_473 + s_650 <=> s_606 + s_645 in the intracellular. N-formyltyrosine oxidase, no gene assigned. PMID 8706696.
- s_257 + s_650 <=> s_243 + s_645 in the intracellular. Microsomal beta-keto-reductase, no gene assigned. PMID 12087109.
- s_253 + s_650 <=> s_242 + s_645 in the intracellular. Microsomal beta-keto-reductase, no gene assigned. PMID 12087109.
- s_267 + s_650 <=> s_244 + s_645 in the intracellular. Microsomal beta-keto-reductase, no gene assigned. PMID 12087109.
- s_264 + s_650 <=> s_65 + s_645 in the intracellular. Microsomal beta-keto-reductase, no gene assigned. PMID 12087109.
- s_268 + s_650 <=> s_68 + s_645 in the intracellular. Microsomal beta-keto-reductase, no gene assigned. PMID 12087109.
- s_473 + s_650 + s_1201 + s_1188 <=> 2 s_1433 + s_645 + s_1168 in the intracellular. Oleoyl-CoA desaturase (n-C18:1CoA -> n-C18:2CoA), no gene assigned. PMID 18846089.
- s_385 + s_818 + s_1105 <=> s_381 + s_1168 + s_878 in the intracellular. fatty-acid--CoA ligase (octadecynoate), no gene assigned. PMID 18846089.
- s_385 + s_818 + s_1105 <=> s_381 + s_1168 + s_878 in the intracellular. fatty-acid--CoA ligase (octadecynoate), no gene assigned. PMID 18846089.
- s_385 + s_818 + s_1105 <=> s_381 + s_1168 + s_878 in the intracellular. fatty-acid--CoA ligase (octadecynoate), no gene assigned. PMID 18846089.
- s_602 <=> s_381 + s_939 in the intracellular. adenylsuccinate lyase, no gene assigned. PMID 18846089.
- s_512 + s_385 + s_537 + s_1433 <=> s_381 + s_507 + s_530 + s_473 + s_878 in the intracellular. asparagine synthase (glutamine-hydrolysing), no gene assigned. PMID 9881155.
- s_512 + s_385 + s_537 + s_1433 <=> s_381 + s_507 + s_530 + s_473 + s_878 in the intracellular. asparagine synthase (glutamine-hydrolysing), no gene assigned. PMID 9881155.
- s_507 + s_385 + s_1463 <=> s_381 + s_395 + s_878 in the intracellular. asparaginyl-tRNA synthetase, miotchondrial, no gene assigned. PMID 9605503.
- s_385 + s_818 + s_855 <=> s_381 + s_862 + s_878 in the intracellular. fatty-acid--CoA ligase (decanoate), peroxisomal, no gene assigned. PMID 18846089.
- s_385 + s_818 + s_1081 <=> s_381 + s_1088 + s_878 in the intracellular. fatty-acid--CoA ligase (dodecanoate), peroxisomal, no gene assigned. PMID 18846089.
- s_268 + s_818 <=> s_725 + s_1088 in the intracellular. acetyl-CoA C-acetyltransferase (dodecanoyl), peroxisomal, no gene assigned. PMID 18846089.
- s_1088 + s_1201 <=> s_1403 + s_1018 in the intracellular. acyl-CoA oxidase (dodecanoyl-CoA), peroxisomal, no gene assigned. PMID 18846089.
- s_862 + s_1201 <=> s_1400 + s_1018 in the intracellular. acyl-CoA oxidase (decanoyl-CoA), peroxisomal, no gene assigned. PMID 18846089.
- s_1001 + s_1201 <=> s_1018 + s_1406 in the intracellular. acyl-CoA oxidase (hexacanoyl-CoA), peroxisomal, no gene assigned. PMID 18846089.
- s_1201 + s_1223 <=> s_1018 + s_20 in the intracellular. acyl-CoA oxidase (hexadecanoyl-CoA), peroxisomal, no gene assigned. PMID 18846089.
- 2 s_1018 <=> 2 s_1433 + s_1201 in the intracellular. catalase, no gene assigned. PMID 3536508.
- s_1201 + s_580 <=> s_624 in the intracellular. L-Tryptophan:oxygen 2,3-oxidoreductase (decyclizing), no gene assigned. PMID 12062417.
- s_1345 + s_1201 + s_650 + s_473 <=> s_1433 + s_645 + s_1286 in the intracellular. Phytosphingosine synthesis, no gene assigned.
- s_631 + s_818 + s_473 <=> s_1286 + s_1375 in the intracellular. alkaline ceramidase (ceramide-2), endoplasmic reticulum, no gene assigned. PMID 10900202.
- s_626 + s_818 + s_473 <=> s_1001 + s_1286 in the intracellular. alkaline ceramidase (ceramide-2), endoplasmic reticulum, no gene assigned. PMID 10900202.
- s_385 + s_818 + s_798 <=> s_381 + s_1001 + s_878 in the intracellular. fatty-acid--CoA ligase (n-C26:0), peroxisomal, no gene assigned. PMID 18846089.
- s_385 + s_818 + s_1208 <=> s_381 + s_1223 + s_878 in the intracellular. fatty-acid--CoA ligase (hexadecanoate), no gene assigned. PMID 18846089.
- s_1223 + s_571 + s_473 <=> s_232 + s_785 + s_818 in the intracellular. Serine C-palmitoyltransferase, no gene assigned.
- s_1223 + s_571 + s_473 <=> s_232 + s_785 + s_818 in the intracellular. Serine C-palmitoyltransferase, no gene assigned.
- s_473 + s_1075 <=> s_785 + s_1242 in the intracellular. Phenylpyruvate decarboxylase, no gene assigned. PMID 12902239.
- s_473 + s_1075 <=> s_785 + s_1242 in the intracellular. Phenylpyruvate decarboxylase, no gene assigned. PMID 12902239.
- s_473 + s_1075 <=> s_785 + s_1242 in the intracellular. Phenylpyruvate decarboxylase, no gene assigned. PMID 12902239.
- s_473 + s_1075 <=> s_785 + s_1242 in the intracellular. Phenylpyruvate decarboxylase, no gene assigned. PMID 12902239.
- s_473 + s_641 + s_1242 <=> s_203 + s_636 in the intracellular. aldehyde dehydrogenase (2-phenylethanol, NAD), no gene assigned. PMID 12702265.
- s_473 + s_641 + s_1242 <=> s_203 + s_636 in the intracellular. aldehyde dehydrogenase (2-phenylethanol, NAD), no gene assigned. PMID 12702265.
- s_473 + s_641 + s_1242 <=> s_203 + s_636 in the intracellular. aldehyde dehydrogenase (2-phenylethanol, NAD), no gene assigned. PMID 12702265.
- s_473 + s_641 + s_1242 <=> s_203 + s_636 in the intracellular. aldehyde dehydrogenase (2-phenylethanol, NAD), no gene assigned. PMID 12702265.
- s_473 + s_641 + s_1242 <=> s_203 + s_636 in the intracellular. aldehyde dehydrogenase (2-phenylethanol, NAD), no gene assigned. PMID 12702265.
- s_473 + s_641 + s_1242 <=> s_203 + s_636 in the intracellular. aldehyde dehydrogenase (2-phenylethanol, NAD), mitochondrial, no gene assigned. PMID 12499363.
- s_473 + s_650 + s_1242 <=> s_203 + s_645 in the intracellular. aldehyde dehydrogenase (2-phenylethanol, NADP), no gene assigned. PMID 11742541.
- s_473 + s_650 + s_1242 <=> s_203 + s_645 in the intracellular. aldehyde dehydrogenase (2-phenylethanol, NADP), no gene assigned. PMID 11742541.
- s_1242 + s_473 + s_650 <=> s_203 + s_645 in the intracellular. cinnamyl alcohol dehydrogenase VII, no gene assigned. PMID 12423374.
- s_473 + s_650 + s_1201 + s_1348 <=> s_46 + s_1433 + s_645 in the intracellular. Squalene epoxidase, endoplasmic reticular (NADP), no gene assigned. PMID 10622712.
- s_1044 + s_1433 <=> s_796 + s_143 in the intracellular. IPS phospholipase C, no gene assigned. PMID 11006294.
- s_1433 + s_278 + s_636 <=> s_279 + 2 s_473 + s_641 in the intracellular. N4-Acetylaminobutanal:NAD+ oxidoreductase, no gene assigned. PMID 18846089.
- s_1433 + s_636 <=> s_334 + s_473 + s_1156 in the intracellular. NAD nucleosidase, no gene assigned. PMID 18846089.
- s_1433 + s_636 <=> s_334 + s_473 + s_1156 in the intracellular. NAD nucleosidase nuclear, no gene assigned. PMID 17482543.
- s_1433 + s_636 <=> s_334 + s_473 + s_1156 in the intracellular. NAD nucleosidase nuclear, no gene assigned. PMID 17482543.
- s_1433 + s_636 <=> s_334 + s_473 + s_1156 in the intracellular. NAD nucleosidase nuclear, no gene assigned. PMID 17482543.
- s_1433 + s_636 <=> s_334 + s_473 + s_1156 in the intracellular. NAD nucleosidase nuclear, no gene assigned. PMID 17482543.
- s_1433 + s_636 <=> s_334 + s_473 + s_1156 in the intracellular. NAD nucleosidase nuclear, no gene assigned. PMID 17482543.
- s_681 + s_1156 <=> s_104 + s_678 in the intracellular. Nicotinamide N-methyltransferase, no gene assigned. PMID 12736687.
- s_8 + s_681 <=> s_238 + s_678 in the intracellular. 3-Isopropylmalate 3-methyltransferase, no gene assigned. PMID 15147181.
- s_1264 + s_681 <=> s_1267 + s_678 in the intracellular. Phospholipid methyltransferase, no gene assigned. PMID 2445736.
- s_1267 <=> 2 s_948 + s_1329 in the intracellular. Phospholipase B, no gene assigned. PMID 8051052.
- s_98 <=> s_1105 + s_1329 in the intracellular. Phospholipase B, no gene assigned. PMID 10497163.
- s_1267 <=> 2 s_1105 + s_1329 in the intracellular. Phospholipase B, no gene assigned. PMID 8051052.
- s_1273 <=> 2 s_1105 + s_977 in the intracellular. Phospholipase B, no gene assigned. PMID 8051052.
- s_98 <=> s_1105 + s_1329 in the intracellular. Phospholipase B, no gene assigned. PMID 10497163.
- s_1267 <=> 2 s_1105 + s_1329 in the intracellular. Serine esterase, no gene assigned. PMID 15611060.
- s_906 <=> s_1105 + s_900 in the intracellular. Steryl ester hydrolase, no gene assigned. PMID 15713625.
- s_928 <=> s_1105 + s_923 in the intracellular. Steryl ester hydrolase, no gene assigned. PMID 15713625.
- s_1451 <=> s_1105 + s_1446 in the intracellular. Steryl ester hydrolase, no gene assigned. PMID 15713625.
- s_906 <=> s_1105 + s_900 in the intracellular. Steryl ester hydrolase, no gene assigned. PMID 15713625.
- s_928 <=> s_1105 + s_923 in the intracellular. Steryl ester hydrolase, no gene assigned. PMID 15713625.
- s_1451 <=> s_1105 + s_1446 in the intracellular. Steryl ester hydrolase, no gene assigned. PMID 15713625.
- s_906 <=> s_1105 + s_900 in the intracellular. Steryl ester hydrolase, no gene assigned. PMID 15713625.
- s_928 <=> s_1105 + s_923 in the intracellular. Steryl ester hydrolase, no gene assigned. PMID 15713625.
- s_1451 <=> s_1105 + s_1446 in the intracellular. Steryl ester hydrolase, no gene assigned. PMID 15713625.
- s_1416 <=> s_1105 + s_870 in the intracellular. Triacylglycerol lipase, no gene assigned. PMID 16135509.
- s_1416 <=> s_1105 + s_870 in the intracellular. Triacylglycerol lipase, no gene assigned. PMID 12682047.
- s_1416 <=> s_1105 + s_870 in the intracellular. Triacylglycerol lipase, no gene assigned. PMID 16135509.
- s_1433 + s_1170 <=> s_2890 + s_473 + s_1105 in the intracellular. fatty-acyl-ACP hydrolase, no gene assigned. PMID 18846089.
- s_102 + s_1105 <=> s_1267 in the intracellular. lysophosphatidylcholine acyltransferase, no gene assigned. PMID 15588229.
- s_1267 <=> 2 s_366 + s_1329 in the intracellular. Phospholipase B, no gene assigned. PMID 8051052.
- s_98 <=> s_1173 + s_1329 in the intracellular. Phospholipase B, no gene assigned. PMID 10497163.
- s_1267 <=> 2 s_1173 + s_1329 in the intracellular. Phospholipase B, no gene assigned. PMID 8051052.
- s_1273 <=> 2 s_1173 + s_977 in the intracellular. Phospholipase B, no gene assigned. PMID 8051052.
- s_98 <=> s_1173 + s_1329 in the intracellular. Phospholipase B, no gene assigned. PMID 10497163.
- s_1267 <=> 2 s_1173 + s_1329 in the intracellular. Serine esterase, no gene assigned. PMID 15611060.
- s_906 <=> s_1173 + s_900 in the intracellular. Steryl ester hydrolase, no gene assigned. PMID 15713625.
- s_928 <=> s_1173 + s_923 in the intracellular. Steryl ester hydrolase, no gene assigned. PMID 15713625.
- s_1451 <=> s_1173 + s_1446 in the intracellular. Steryl ester hydrolase, no gene assigned. PMID 15713625.
- s_906 <=> s_1173 + s_900 in the intracellular. Steryl ester hydrolase, no gene assigned. PMID 15713625.
- s_928 <=> s_1173 + s_923 in the intracellular. Steryl ester hydrolase, no gene assigned. PMID 15713625.
- s_1451 <=> s_1173 + s_1446 in the intracellular. Steryl ester hydrolase, no gene assigned. PMID 15713625.
- s_906 <=> s_1173 + s_900 in the intracellular. Steryl ester hydrolase, no gene assigned. PMID 15713625.
- s_928 <=> s_1173 + s_923 in the intracellular. Steryl ester hydrolase, no gene assigned. PMID 15713625.
- s_1451 <=> s_1173 + s_1446 in the intracellular. Steryl ester hydrolase, no gene assigned. PMID 15713625.
- s_1416 <=> s_1173 + s_870 in the intracellular. Triacylglycerol lipase, no gene assigned. PMID 9544243.
- s_1416 <=> s_1173 + s_870 in the intracellular. Triacylglycerol lipase, no gene assigned. PMID 16135509.
- s_1416 <=> s_1173 + s_870 in the intracellular. Triacylglycerol lipase, no gene assigned. PMID 12682047.
- s_1416 <=> s_1173 + s_870 in the intracellular. Triacylglycerol lipase, no gene assigned. PMID 16135509.
- s_725 + 8 s_473 + 3 s_1115 + 6 s_650 <=> 3 s_785 + 4 s_818 + 2 s_1433 + 6 s_645 + s_1173 in the intracellular. fatty acid synthase (n-C8:0), lumped reaction, no gene assigned. PMID 18846089.
- s_385 + s_818 + s_1173 <=> s_381 + s_1180 + s_878 in the intracellular. fatty-acid--CoA ligase (octanoate), peroxisomal, no gene assigned. PMID 18846089.
- s_250 + s_818 <=> s_725 + s_1180 in the intracellular. acetyl-CoA C-acetyltransferase (octanoyl-CoA), peroxisomal, no gene assigned. PMID 18846089.
- 3 s_818 + 3 s_1433 + 3 s_636 + 3 s_1201 + s_1180 <=> 4 s_725 + 3 s_473 + 3 s_1018 + 3 s_641 in the intracellular. fatty acid oxidation (octanoyl-CoA), peroxisomal, no gene assigned. PMID 12697341.
- 2 s_1018 <=> 2 s_1433 + s_1201 in the intracellular. catalase A, peroxisomal, no gene assigned. PMID 9931255.
- s_473 + s_641 + s_1201 + s_1348 <=> s_46 + s_1433 + s_636 in the intracellular. Squalene epoxidase, endoplasmic reticular (NAD), no gene assigned. PMID 10622712.